Novobiocin biosynthesis - Thermotoga sp. 2812B
KEGG pathway thq00401
Organism: Thermotoga sp. 2812B (Prokaryotes > Bacteria > Thermotogota > Thermotoga)
Projected from a reference pathway through KEGG orthologs, so not all of it need apply to this organism.
Class: Metabolism > Biosynthesis of other secondary metabolites

## Reactions
* L-Tyrosine <=> 3-(4-Hydroxyphenyl)pyruvate. L-Tyrosine + 2-Oxoglutarate <=> 3-(4-Hydroxyphenyl)pyruvate + L-Glutamate (R00734, EC 2.6.1.1, 2.6.1.9). Catalysed by aspartate aminotransferase: T2812B_05665, T2812B_07765; histidinol-phosphate aminotransferase: T2812B_08835.
* Prephenate => 3-(4-Hydroxyphenyl)pyruvate. Prephenate + NAD+ <=> 3-(4-Hydroxyphenyl)pyruvate + CO2 + NADH + H+ (R01728, EC 1.3.1.12). Catalysed by prephenate dehydrogenase: T2812B_03010.
